Carbon fixation in photosynthetic organisms in Gardnerella vaginalis
Subsystem of 2702.453 (emmamglass/bacterialvaginosis_interactions), a genome-scale metabolic model of Gardnerella vaginalis. It holds 3 reactions and 5 genes.
The model file names no subsystems; reactions are grouped by the subsystem or pathway that their identifiers have in BiGG, VMH, KEGG or MetaCyc, so a group may be only a fragment of its pathway.
The model names genes by KEGG entries, such as gvg:HMPREF0421_20576. These are probably homologs, not this organism's own genes.

- 6-O-phosphonato-beta-D-fructofuranose + Phosphate -> Acetylphosphate + H2O + D-Erythrose4-phosphate in the cytosol. D-fructose-6-phosphate D-erythrose-4-phosphate-lyase (adding phosphate, acetyl-phosphate-forming) (EC 4.1.2.22), encoded by gvg:HMPREF0421_20576 or gva:HMPREF0424_0625.
- Glycerone-phosphate + D-Erythrose4-phosphate <-> Sedoheptulose 1,7-bisphosphate in the cytosol. Sedoheptulose 1,7-Bisphosphate D-Glyceraldehyde-3-Phosphate-Lyase (EC 4.1.2.-, 4.1.2.13), encoded by gva:HMPREF0424_0114.
- D-fructose-6-phosphate + Glyceraldehyde3-phosphate <-> D-Xylulose5-phosphate + D-Erythrose4-phosphate in the cytosol. Transketolase, Putative (EC 2.2.1.1), encoded by gva:HMPREF0424_0902 or apv:Apar_0129.